One subsystem of 84112.3 (emmamglass/PATHGENN), a genome-scale metabolic model of Eggerthella lenta: 4 reactions and 6 genes.
The model file names no subsystems; reactions are grouped by the subsystem or pathway that their identifiers have in BiGG, VMH, KEGG or MetaCyc, so a group may be only a fragment of its pathway.
Gene identifiers with a prefix, such as phr:C6569_00880, appear to be sequence matches in KEGG and can belong to other species.

- Vanillin + H2O + NAD <=> Vanillate + NADH + 2 H+ in the cytosol. vanillin:NAD oxidoreductase (EC 1.2.1.67), encoded by phr:C6569_00880.
- Benzamide + H2O => Benzoate + NH3 in the cytosol. Acylamide aminohydrolase (EC 3.5.1.4), encoded by ele:Elen_2928 or ele:Elen_2995 or ele:Elen_0762 or lagg:B0E33_10030.
- Benzoyl phosphate + H2O => Phosphate + H+ + Benzoate in the cytosol. Benzoyl phosphate phosphohydrolase (EC 3.6.1.7), encoded by tna:CTN_1147.
- Protocatechuate + NH3 => O2 + 3 H+ + ABEE in the cytosol. rxn03592 (EC 1.14.12.-), no gene assigned.

Genes: phr:C6569_00880, ele:Elen_2928, ele:Elen_2995, ele:Elen_0762, lagg:B0E33_10030, tna:CTN_1147

Subsystem: Aminobenzoate degradation